Beta-alanine metabolism in Acinetobacter baumannii NIPH 146
Subsystem of AGORA2 Acinetobacter baumannii NIPH 146, a genome-scale metabolic model of Acinetobacter baumannii NIPH 146, version 2.01. It holds 5 reactions and 11 genes.

1. Aminobutyraldehyde Dehydrogenase, EC 1.2.1.-, 1.2.1.19, 1.2.1.3
   4-Aminobutanal + Water + Nicotinamide adenine dinucleotide => 4-Aminobutanoate + 2 proton + Nicotinamide adenine dinucleotide - reduced  (cytosol)
   Genes: (F979_RS11330 or F979_RS09095 or F979_RS13690 or F979_RS16565 or F979_RS20110 or F979_RS12050 or F979_RS11925 or F979_RS18030) or F979_RS12025

2. 4-Aminobutyraldehyde:nad[c]+ oxidoreductase, EC 1.2.1.3
   4-Aminobutanal + Water + Nicotinamide adenine dinucleotide phosphate <=> 4-Aminobutanoate + 2 proton + Nicotinamide adenine dinucleotide phosphate - reduced  (cytosol)
   Genes: F979_RS11925 or F979_RS11330 or F979_RS09095 or F979_RS13690 or F979_RS16565 or F979_RS20110 or F979_RS12050 or F979_RS18030

3. Aspartate 1-Decarboxylase, EC 4.1.1.11, 4.1.1.15
   L-aspartate + proton => beta-alanine + Carbon dioxide  (cytosol)
   Genes: 1217639.3.1260.peg

4. B-alanine-pyruvate aminotransferase, EC 2.6.1.18
   beta-alanine + Pyruvate <=> L-alanine + 3-oxopropanoate  (cytosol)
   Genes: F979_RS18740

5. Beta-Aminopropion Aldehyde:NAD+ Oxidoreductase
   beta-Aminopropion aldehyde + Water + Nicotinamide adenine dinucleotide => beta-alanine + 2 proton + Nicotinamide adenine dinucleotide - reduced  (cytosol)
   Genes: F979_RS18030 or F979_RS11925 or F979_RS12050 or F979_RS20110 or F979_RS13690 or F979_RS16565 or F979_RS09095 or F979_RS11330

Genes: F979_RS11330, F979_RS09095, F979_RS13690, F979_RS16565, F979_RS20110, F979_RS12050, F979_RS11925, F979_RS18030, F979_RS12025, F979_RS18740, 1217639.3.1260.peg